Model Exported from COBRA Toolbox (hongzhonglu/yeast_GEM_multi_omics_analysis): Glycerophospholipid metabolism
Organism: Saccharomyces cerevisiae S288C
116 reactions and 21 genes.

reaction | equation | compartment | EC | gene rule | PMID
glycerol-3-phosphate dehydrogenase (fad) | FAD + glycerol 3-phosphate + H+ -> dihydroxyacetone phosphate + FADH2 | cytoplasm | - | GUT2 [YIL155C] | -
glycerol-3-phosphate dehydrogenase (NAD) | dihydroxyacetone phosphate + H+ + NADH -> glycerol 3-phosphate + NAD | cytoplasm | - | GPD1 [YDL022W] or GPD2 [YOL059W] | -
phosphoethanolamine cytidyltransferase | CTP + H+ + O-phosphoethanolamine -> CDP-ethanolamine + diphosphate | cytoplasm | - | ECT1 [YGR007W] | -
CDP-diacylglycerol synthase (1-16:0, 2-16:1), ER membrane | H+ + phosphatidate (1-16:0, 2-16:1) + CTP <-> diphosphate + CDP-diacylglycerol (1-16:0, 2-16:1) | cytoplasm | - | CDS1 [YBR029C] | -
PS synthase (1-16:0, 2-16:1), ER membrane | CDP-diacylglycerol (1-16:0, 2-16:1) + L-serine -> 2 H+ + CMP + phosphatidyl-L-serine (1-16:0, 2-16:1) | cytoplasm | - | CHO1 [YER026C] | -
CDP-diacylglycerol synthase (1-16:1, 2-16:1), ER membrane | H+ + phosphatidate (1-16:1, 2-16:1) + CTP <-> diphosphate + CDP-diacylglycerol (1-16:1, 2-16:1) | cytoplasm | - | CDS1 [YBR029C] | -
PS synthase (1-16:1, 2-16:1), ER membrane | CDP-diacylglycerol (1-16:1, 2-16:1) + L-serine -> 2 H+ + CMP + phosphatidyl-L-serine (1-16:1, 2-16:1) | cytoplasm | - | CHO1 [YER026C] | -
CDP-diacylglycerol synthase (1-18:0, 2-16:1), ER membrane | H+ + phosphatidate (1-18:0, 2-16:1) + CTP <-> diphosphate + CDP-diacylglycerol (1-18:0, 2-16:1) | cytoplasm | - | CDS1 [YBR029C] | -
PS synthase (1-18:0, 2-16:1), ER membrane | CDP-diacylglycerol (1-18:0, 2-16:1) + L-serine -> 2 H+ + CMP + phosphatidyl-L-serine (1-18:0, 2-16:1) | cytoplasm | - | CHO1 [YER026C] | -
CDP-diacylglycerol synthase (1-16:0, 2-18:1), ER membrane | H+ + phosphatidate (1-16:0, 2-18:1) + CTP <-> diphosphate + CDP-diacylglycerol (1-16:0, 2-18:1) | cytoplasm | - | CDS1 [YBR029C] | -
PS synthase (1-16:0, 2-18:1), ER membrane | CDP-diacylglycerol (1-16:0, 2-18:1) + L-serine -> 2 H+ + CMP + phosphatidyl-L-serine (1-16:0, 2-18:1) | cytoplasm | - | CHO1 [YER026C] | -
CDP-diacylglycerol synthase (1-18:0, 2-18:1), ER membrane | H+ + phosphatidate (1-18:0, 2-18:1) + CTP <-> diphosphate + CDP-diacylglycerol (1-18:0, 2-18:1) | cytoplasm | - | CDS1 [YBR029C] | -
CDP-diacylglycerol synthase (1-18:1, 2-18:1), ER membrane | H+ + phosphatidate (1-18:1, 2-18:1) + CTP <-> diphosphate + CDP-diacylglycerol (1-18:1, 2-18:1) | cytoplasm | - | CDS1 [YBR029C] | -
PS synthase (1-18:1, 2-18:1), ER membrane | CDP-diacylglycerol (1-18:1, 2-18:1) + L-serine -> 2 H+ + CMP + phosphatidyl-L-serine (1-18:1, 2-18:1) | cytoplasm | - | CHO1 [YER026C] | -
CDP-diacylglycerol synthase (1-18:0, 2-16:1), mitochondrial membrane | CTP + H+ + phosphatidate (1-18:0, 2-16:1) <-> diphosphate + CDP-diacylglycerol (1-18:0, 2-16:1) | cytoplasm | - | CDS1 [YBR029C] | -
CDP-diacylglycerol synthase (1-18:1, 2-16:1), mitochondrial membrane | CTP + H+ + phosphatidate (1-18:1, 2-16:1) <-> diphosphate + CDP-diacylglycerol (1-18:1, 2-16:1) | cytoplasm | - | CDS1 [YBR029C] | -
CDP-diacylglycerol synthase (1-16:1, 2-18:1), mitochondrial membrane | CTP + H+ + phosphatidate (1-16:1, 2-18:1) <-> diphosphate + CDP-diacylglycerol (1-16:1, 2-18:1) | cytoplasm | - | CDS1 [YBR029C] | -
PS decarboxylase (1-16:0, 2-16:1), mitochondrial membrane | phosphatidyl-L-serine (1-16:0, 2-16:1) -> CO2 + phosphatidylethanolamine (1-16:0, 2-16:1) | cytoplasm | - | PSD1 [YNL169C] | -
PS decarboxylase (1-16:1, 2-16:1), mitochondrial membrane | phosphatidyl-L-serine (1-16:1, 2-16:1) -> CO2 + phosphatidylethanolamine (1-16:1, 2-16:1) | cytoplasm | - | PSD1 [YNL169C] | -
PS decarboxylase (1-18:0, 2-16:1), mitochondrial membrane | phosphatidyl-L-serine (1-18:0, 2-16:1) -> CO2 + phosphatidylethanolamine (1-18:0, 2-16:1) | cytoplasm | - | PSD1 [YNL169C] | -
PS decarboxylase (1-16:0, 2-18:1), mitochondrial membrane | phosphatidyl-L-serine (1-16:0, 2-18:1) -> CO2 + phosphatidylethanolamine (1-16:0, 2-18:1) | cytoplasm | - | PSD1 [YNL169C] | -
PS decarboxylase (1-18:1, 2-18:1), mitochondrial membrane | phosphatidyl-L-serine (1-18:1, 2-18:1) -> CO2 + phosphatidylethanolamine (1-18:1, 2-18:1) | cytoplasm | - | PSD1 [YNL169C] | -
PE methyltransferase (1-16:0, 2-16:1), ER membrane | phosphatidylethanolamine (1-16:0, 2-16:1) + S-adenosyl-L-methionine -> H+ + S-adenosyl-L-homocysteine + phosphatidyl-N-methylethanolamine (1-16:0, 2-16:1) | cytoplasm | - | CHO2 [YGR157W] or OPI3 [YJR073C] | -
phosphatidyl-N-methylethanolamine methyltransferase (1-16:0, 2-16:1), ER membrane | S-adenosyl-L-methionine + phosphatidyl-N-methylethanolamine (1-16:0, 2-16:1) -> H+ + S-adenosyl-L-homocysteine + phosphatidyl-N,N-dimethylethanolamine (1-16:0, 2-16:1) | cytoplasm | - | OPI3 [YJR073C] | -
phosphatidyl-N,N-dimethylethanolamine methyltransferase (1-16:0, 2-16:1), ER membrane | S-adenosyl-L-methionine + phosphatidyl-N,N-dimethylethanolamine (1-16:0, 2-16:1) -> H+ + S-adenosyl-L-homocysteine + phosphatidylcholine (1-16:0, 2-16:1) | cytoplasm | - | OPI3 [YJR073C] | -
PE methyltransferase (1-16:1, 2-16:1), ER membrane | S-adenosyl-L-methionine + phosphatidylethanolamine (1-16:1, 2-16:1) -> H+ + S-adenosyl-L-homocysteine + phosphatidyl-N-methylethanolamine (1-16:1, 2-16:1) | cytoplasm | - | CHO2 [YGR157W] or OPI3 [YJR073C] | -
phosphatidyl-N-methylethanolamine methyltransferase (1-16:1, 2-16:1), ER membrane | S-adenosyl-L-methionine + phosphatidyl-N-methylethanolamine (1-16:1, 2-16:1) -> H+ + S-adenosyl-L-homocysteine + phosphatidyl-N,N-dimethylethanolamine (1-16:1, 2-16:1) | cytoplasm | - | OPI3 [YJR073C] | -
phosphatidyl-N,N-dimethylethanolamine methyltransferase (1-16:1, 2-16:1), ER membrane | S-adenosyl-L-methionine + phosphatidyl-N,N-dimethylethanolamine (1-16:1, 2-16:1) -> H+ + S-adenosyl-L-homocysteine + phosphatidylcholine (1-16:1, 2-16:1) | cytoplasm | - | OPI3 [YJR073C] | -
PE methyltransferase (1-18:0, 2-16:1), ER membrane | S-adenosyl-L-methionine + phosphatidylethanolamine (1-18:0, 2-16:1) -> H+ + S-adenosyl-L-homocysteine + phosphatidyl-N-methylethanolamine (1-18:0, 2-16:1) | cytoplasm | - | CHO2 [YGR157W] or OPI3 [YJR073C] | -
phosphatidyl-N-methylethanolamine methyltransferase (1-18:0, 2-16:1), ER membrane | S-adenosyl-L-methionine + phosphatidyl-N-methylethanolamine (1-18:0, 2-16:1) -> H+ + S-adenosyl-L-homocysteine + phosphatidyl-N,N-dimethylethanolamine (1-18:0, 2-16:1) | cytoplasm | - | OPI3 [YJR073C] | -
phosphatidyl-N,N-dimethylethanolamine methyltransferase (1-18:0, 2-16:1), ER membrane | S-adenosyl-L-methionine + phosphatidyl-N,N-dimethylethanolamine (1-18:0, 2-16:1) -> H+ + S-adenosyl-L-homocysteine + phosphatidylcholine (1-18:0, 2-16:1) | cytoplasm | - | OPI3 [YJR073C] | -
PE methyltransferase (1-16:0, 2-18:1), ER membrane | S-adenosyl-L-methionine + phosphatidylethanolamine (1-16:0, 2-18:1) -> H+ + S-adenosyl-L-homocysteine + phosphatidyl-N-methylethanolamine (1-16:0, 2-18:1) | cytoplasm | - | CHO2 [YGR157W] or OPI3 [YJR073C] | -
phosphatidyl-N-methylethanolamine methyltransferase (1-16:0, 2-18:1), ER membrane | S-adenosyl-L-methionine + phosphatidyl-N-methylethanolamine (1-16:0, 2-18:1) -> H+ + S-adenosyl-L-homocysteine + phosphatidyl-N,N-dimethylethanolamine (1-16:0, 2-18:1) | cytoplasm | - | OPI3 [YJR073C] | -
phosphatidyl-N,N-dimethylethanolamine methyltransferase (1-16:0, 2-18:1), ER membrane | S-adenosyl-L-methionine + phosphatidyl-N,N-dimethylethanolamine (1-16:0, 2-18:1) -> H+ + S-adenosyl-L-homocysteine + phosphatidylcholine (1-16:0, 2-18:1) | cytoplasm | - | OPI3 [YJR073C] | -
PE methyltransferase (1-16:1, 2-18:1), ER membrane | S-adenosyl-L-methionine + phosphatidylethanolamine (1-16:1, 2-18:1) -> H+ + S-adenosyl-L-homocysteine + phosphatidyl-N-methylethanolamine (1-16:1, 2-18:1) | cytoplasm | - | CHO2 [YGR157W] or OPI3 [YJR073C] | -
phosphatidyl-N-methylethanolamine methyltransferase (1-16:1, 2-18:1), ER membrane | S-adenosyl-L-methionine + phosphatidyl-N-methylethanolamine (1-16:1, 2-18:1) -> H+ + S-adenosyl-L-homocysteine + phosphatidyl-N,N-dimethylethanolamine (1-16:1, 2-18:1) | cytoplasm | - | OPI3 [YJR073C] | -
phosphatidyl-N,N-dimethylethanolamine methyltransferase (1-16:1, 2-18:1), ER membrane | S-adenosyl-L-methionine + phosphatidyl-N,N-dimethylethanolamine (1-16:1, 2-18:1) -> H+ + S-adenosyl-L-homocysteine + phosphatidylcholine (1-16:1, 2-18:1) | cytoplasm | - | OPI3 [YJR073C] | -
PE methyltransferase (1-18:0, 2-18:1), ER membrane | S-adenosyl-L-methionine + phosphatidylethanolamine (1-18:0, 2-18:1) -> H+ + S-adenosyl-L-homocysteine + phosphatidyl-N-methylethanolamine (1-18:0, 2-18:1) | cytoplasm | - | CHO2 [YGR157W] or OPI3 [YJR073C] | -
phosphatidyl-N-methylethanolamine methyltransferase (1-18:0, 2-18:1), ER membrane | S-adenosyl-L-methionine + phosphatidyl-N-methylethanolamine (1-18:0, 2-18:1) -> H+ + S-adenosyl-L-homocysteine + phosphatidyl-N,N-dimethylethanolamine (1-18:0, 2-18:1) | cytoplasm | - | OPI3 [YJR073C] | -
phosphatidyl-N,N-dimethylethanolamine methyltransferase (1-18:0, 2-18:1), ER membrane | S-adenosyl-L-methionine + phosphatidyl-N,N-dimethylethanolamine (1-18:0, 2-18:1) -> H+ + S-adenosyl-L-homocysteine + phosphatidylcholine (1-18:0, 2-18:1) | cytoplasm | - | OPI3 [YJR073C] | -
ethanolaminephosphotransferase (1-18:1, 2-16:1), ER membrane | diglyceride (1-18:1, 2-16:1) + CDP-ethanolamine -> H+ + CMP + phosphatidylethanolamine (1-18:1, 2-16:1) | cytoplasm | - | EPT1 [YHR123W] | -
PE methyltransferase (1-18:1, 2-16:1), ER membrane | S-adenosyl-L-methionine + phosphatidylethanolamine (1-18:1, 2-16:1) -> H+ + S-adenosyl-L-homocysteine + phosphatidyl-N-methylethanolamine (1-18:1, 2-16:1) | cytoplasm | - | CHO2 [YGR157W] or OPI3 [YJR073C] | -
phosphatidyl-N-methylethanolamine methyltransferase (1-18:1, 2-16:1), ER membrane | S-adenosyl-L-methionine + phosphatidyl-N-methylethanolamine (1-18:1, 2-16:1) -> H+ + S-adenosyl-L-homocysteine + phosphatidyl-N,N-dimethylethanolamine (1-18:1, 2-16:1) | cytoplasm | - | OPI3 [YJR073C] | -
phosphatidyl-N,N-dimethylethanolamine methyltransferase (1-18:1, 2-16:1), ER membrane | S-adenosyl-L-methionine + phosphatidyl-N,N-dimethylethanolamine (1-18:1, 2-16:1) -> H+ + S-adenosyl-L-homocysteine + phosphatidylcholine (1-18:1, 2-16:1) | cytoplasm | - | OPI3 [YJR073C] | -
ethanolaminephosphotransferase (1-18:1, 2-18:1), ER membrane | diglyceride (1-18:1, 2-18:1) + CDP-ethanolamine -> H+ + CMP + phosphatidylethanolamine (1-18:1, 2-18:1) | cytoplasm | - | EPT1 [YHR123W] | -
PE methyltransferase (1-18:1, 2-18:1), ER membrane | S-adenosyl-L-methionine + phosphatidylethanolamine (1-18:1, 2-18:1) -> H+ + S-adenosyl-L-homocysteine + phosphatidyl-N-methylethanolamine (1-18:1, 2-18:1) | cytoplasm | - | CHO2 [YGR157W] or OPI3 [YJR073C] | -
phosphatidyl-N-methylethanolamine methyltransferase (1-18:1, 2-18:1), ER membrane | S-adenosyl-L-methionine + phosphatidyl-N-methylethanolamine (1-18:1, 2-18:1) -> H+ + S-adenosyl-L-homocysteine + phosphatidyl-N,N-dimethylethanolamine (1-18:1, 2-18:1) | cytoplasm | - | OPI3 [YJR073C] | -
phosphatidyl-N,N-dimethylethanolamine methyltransferase (1-18:1, 2-18:1), ER membrane | S-adenosyl-L-methionine + phosphatidyl-N,N-dimethylethanolamine (1-18:1, 2-18:1) -> H+ + S-adenosyl-L-homocysteine + phosphatidylcholine (1-18:1, 2-18:1) | cytoplasm | - | OPI3 [YJR073C] | -
CL synthase (1-16:0, 2-16:1, 3-16:0, 4-16:1), mitochondrial membrane | CDP-diacylglycerol (1-16:0, 2-16:1) + phosphatidylglycerol (1-16:0, 2-16:1) -> 2 H+ + CMP + cardiolipin (1-16:0, 2-16:1, 3-16:0, 4-16:1) | cytoplasm | - | CRD1 [YDL142C] | -
CL (1-16:0, 2-16:1, 3-16:0, 4-16:1) phospholipase (3-position), mitochondrial membrane | H2O + cardiolipin (1-16:0, 2-16:1, 3-16:0, 4-16:1) -> H+ + palmitate + monolysocardiolipin (1-16:0, 2-16:1, 4-16:1) | cytoplasm | - | CLD1 [YGR110W] | -
MLCL (1-16:0, 2-16:1, 4-16:1):PC (1-18:1, 2-18:1) acyltransferase, mitochondrial membrane | monolysocardiolipin (1-16:0, 2-16:1, 4-16:1) + phosphatidylcholine (1-18:1, 2-18:1) <-> cardiolipin (1-16:0, 2-16:1, 3-18:1, 4-16:1) + 1-acylglycerophosphocholine (18:1) | cytoplasm | - | TAZ1 [YPR140W] | -
MLCL (2-18:1, 3-18:1, 4-16:1):PC (1-18:1, 2-16:1) acyltransferase, mitochondrial membrane | monolysocardiolipin (2-18:1, 3-18:1, 4-16:1) + phosphatidylcholine (1-18:1, 2-16:1) <-> cardiolipin (1-16:1, 2-18:1, 3-18:1, 4-16:1) + 1-acylglycerophosphocholine (18:1) | cytoplasm | - | TAZ1 [YPR140W] | -
MLCL (2-18:1, 3-16:0, 4-18:1):PC (1-18:1, 2-16:1) acyltransferase, mitochondrial membrane | monolysocardiolipin (2-18:1, 3-16:0, 4-18:1) + phosphatidylcholine (1-18:1, 2-16:1) <-> cardiolipin (1-16:1, 2-18:1, 3-16:0, 4-18:1) + 1-acylglycerophosphocholine (18:1) | cytoplasm | - | TAZ1 [YPR140W] | -
lysoPC acyltransferase (1-18:1, 2-16:1), mitochondrial membrane | 1-acylglycerophosphocholine (18:1) + palmitoleoyl-CoA(4-) -> phosphatidylcholine (1-18:1, 2-16:1) + CoA | cytoplasm | - | - | -
lysoPC acyltransferase (1-18:1, 2-18:1), mitochondrial membrane | 1-acylglycerophosphocholine (18:1) + oleoyl-CoA -> phosphatidylcholine (1-18:1, 2-18:1) + CoA | cytoplasm | - | - | -
CL synthase (1-16:0, 2-16:1, 3-18:1, 4-16:1), mitochondrial membrane | CDP-diacylglycerol (1-16:0, 2-16:1) + phosphatidylglycerol (1-18:1, 2-16:1) -> 2 H+ + CMP + cardiolipin (1-16:0, 2-16:1, 3-18:1, 4-16:1) | cytoplasm | - | CRD1 [YDL142C] | -
CL (1-16:0, 2-16:1, 3-18:0, 4-16:1) phospholipase (1-position), mitochondrial membrane | H2O + cardiolipin (1-16:0, 2-16:1, 3-18:0, 4-16:1) -> H+ + palmitate + monolysocardiolipin (2-16:1, 3-18:0, 4-16:1) | cytoplasm | - | CLD1 [YGR110W] | -
MLCL (2-16:1, 3-18:0, 4-16:1):PC (1-16:1, 2-18:1) acyltransferase, mitochondrial membrane | monolysocardiolipin (2-16:1, 3-18:0, 4-16:1) + phosphatidylcholine (1-16:1, 2-18:1) <-> cardiolipin (1-18:1, 2-16:1, 3-18:0, 4-16:1) + 1-acylglycerophosphocholine (16:1) | cytoplasm | - | TAZ1 [YPR140W] | -
lysoPC acyltransferase (1-16:1, 2-16:1), mitochondrial membrane | 1-acylglycerophosphocholine (16:1) + palmitoleoyl-CoA(4-) -> phosphatidylcholine (1-16:1, 2-16:1) + CoA | cytoplasm | - | - | -
lysoPC acyltransferase (1-16:1, 2-18:1), mitochondrial membrane | 1-acylglycerophosphocholine (16:1) + oleoyl-CoA -> phosphatidylcholine (1-16:1, 2-18:1) + CoA | cytoplasm | - | - | -
CL (1-16:0, 2-18:1, 3-18:1, 4-16:1) phospholipase (1-position), mitochondrial membrane | H2O + cardiolipin (1-16:0, 2-18:1, 3-18:1, 4-16:1) -> H+ + palmitate + monolysocardiolipin (2-18:1, 3-18:1, 4-16:1) | cytoplasm | - | CLD1 [YGR110W] | -
LPC phospholipase B (18:1), ER membrane | H2O + 1-acylglycerophosphocholine (18:1) -> H+ + oleate + sn-glycero-3-phosphocholine | cytoplasm | - | NTE1 [YML059C] | -
PC phospholipase B (1-16:0, 2-16:1), cell envelope | phosphatidylcholine (1-16:0, 2-16:1) + H2O -> H+ + 1-acylglycerophosphocholine (16:0) + palmitoleate | cytoplasm | - | PLB1 [YMR008C] | -
LPC phospholipase B (16:0), cell envelope | H2O + 1-acylglycerophosphocholine (16:0) -> H+ + sn-glycero-3-phosphocholine + palmitate | cytoplasm | - | PLB1 [YMR008C] | -
PC phospholipase B (1-16:1, 2-16:1), cell envelope | H2O + phosphatidylcholine (1-16:1, 2-16:1) -> H+ + palmitoleate + 1-acylglycerophosphocholine (16:1) | cytoplasm | - | PLB1 [YMR008C] | -
LPC phospholipase B (16:1), cell envelope | H2O + 1-acylglycerophosphocholine (16:1) -> H+ + sn-glycero-3-phosphocholine + palmitoleate | cytoplasm | - | PLB1 [YMR008C] | -
PC phospholipase B (1-18:0, 2-16:1), cell envelope | H2O + phosphatidylcholine (1-18:0, 2-16:1) -> H+ + palmitoleate + 1-acylglycerophosphocholine (18:0) | cytoplasm | - | PLB1 [YMR008C] | -
LPC phospholipase B (18:0), cell envelope | H2O + 1-acylglycerophosphocholine (18:0) -> H+ + sn-glycero-3-phosphocholine + stearate | cytoplasm | - | PLB1 [YMR008C] | -
PC phospholipase B (1-18:1, 2-16:1), cell envelope | H2O + phosphatidylcholine (1-18:1, 2-16:1) -> H+ + palmitoleate + 1-acylglycerophosphocholine (18:1) | cytoplasm | - | PLB1 [YMR008C] | -
LPC phospholipase B (18:1), cell envelope | H2O + 1-acylglycerophosphocholine (18:1) -> H+ + sn-glycero-3-phosphocholine + oleate | cytoplasm | - | PLB1 [YMR008C] | -
PC phospholipase B (1-16:0, 2-18:1), cell envelope | H2O + phosphatidylcholine (1-16:0, 2-18:1) -> H+ + 1-acylglycerophosphocholine (16:0) + oleate | cytoplasm | - | PLB1 [YMR008C] | -
PC phospholipase B (1-16:1, 2-18:1), cell envelope | H2O + phosphatidylcholine (1-16:1, 2-18:1) -> H+ + 1-acylglycerophosphocholine (16:1) + oleate | cytoplasm | - | PLB1 [YMR008C] | -
PC phospholipase B (1-18:0, 2-18:1), cell envelope | H2O + phosphatidylcholine (1-18:0, 2-18:1) -> H+ + 1-acylglycerophosphocholine (18:0) + oleate | cytoplasm | - | PLB1 [YMR008C] | -
PC phospholipase B (1-18:1, 2-18:1), cell envelope | H2O + phosphatidylcholine (1-18:1, 2-18:1) -> H+ + 1-acylglycerophosphocholine (18:1) + oleate | cytoplasm | - | PLB1 [YMR008C] | -
PE phospholipase B (1-16:0, 2-16:1), cell envelope | H2O + phosphatidylethanolamine (1-16:0, 2-16:1) -> H+ + palmitoleate + 1-acylglycerophosphoethanolamine (16:0) | cytoplasm | - | PLB2 [YMR006C] or PLB1 [YMR008C] | -
LPE phospholipase B (16:0), cell envelope | H2O + 1-acylglycerophosphoethanolamine (16:0) -> H+ + palmitate + sn-glycero-3-phosphoethanolamine | cytoplasm | - | PLB2 [YMR006C] or PLB1 [YMR008C] | -
PE phospholipase B (1-16:1, 2-16:1), cell envelope | H2O + phosphatidylethanolamine (1-16:1, 2-16:1) -> H+ + palmitoleate + 1-acylglycerophosphoethanolamine (16:1) | cytoplasm | - | PLB2 [YMR006C] or PLB1 [YMR008C] | -
LPE phospholipase B (16:1), cell envelope | H2O + 1-acylglycerophosphoethanolamine (16:1) -> H+ + palmitoleate + sn-glycero-3-phosphoethanolamine | cytoplasm | - | PLB2 [YMR006C] or PLB1 [YMR008C] | -
PE phospholipase B (1-18:0, 2-16:1), cell envelope | H2O + phosphatidylethanolamine (1-18:0, 2-16:1) -> H+ + palmitoleate + 1-acylglycerophosphoethanolamine (18:0) | cytoplasm | - | PLB2 [YMR006C] or PLB1 [YMR008C] | -
LPE phospholipase B (18:0), cell envelope | H2O + 1-acylglycerophosphoethanolamine (18:0) -> H+ + stearate + sn-glycero-3-phosphoethanolamine | cytoplasm | - | PLB2 [YMR006C] or PLB1 [YMR008C] | -
PE phospholipase B (1-18:1, 2-16:1), cell envelope | H2O + phosphatidylethanolamine (1-18:1, 2-16:1) -> H+ + palmitoleate + 1-acylglycerophosphoethanolamine (18:1) | cytoplasm | - | PLB2 [YMR006C] or PLB1 [YMR008C] | -
LPE phospholipase B (18:1), cell envelope | H2O + 1-acylglycerophosphoethanolamine (18:1) -> H+ + oleate + sn-glycero-3-phosphoethanolamine | cytoplasm | - | PLB2 [YMR006C] or PLB1 [YMR008C] | -
PE phospholipase B (1-16:0, 2-18:1), cell envelope | H2O + phosphatidylethanolamine (1-16:0, 2-18:1) -> H+ + oleate + 1-acylglycerophosphoethanolamine (16:0) | cytoplasm | - | PLB2 [YMR006C] or PLB1 [YMR008C] | -
PE phospholipase B (1-16:1, 2-18:1), cell envelope | H2O + phosphatidylethanolamine (1-16:1, 2-18:1) -> H+ + oleate + 1-acylglycerophosphoethanolamine (16:1) | cytoplasm | - | PLB2 [YMR006C] or PLB1 [YMR008C] | -
PE phospholipase B (1-18:0, 2-18:1), cell envelope | H2O + phosphatidylethanolamine (1-18:0, 2-18:1) -> H+ + oleate + 1-acylglycerophosphoethanolamine (18:0) | cytoplasm | - | PLB2 [YMR006C] or PLB1 [YMR008C] | -
PE phospholipase B (1-18:1, 2-18:1), cell envelope | H2O + phosphatidylethanolamine (1-18:1, 2-18:1) -> H+ + oleate + 1-acylglycerophosphoethanolamine (18:1) | cytoplasm | - | PLB2 [YMR006C] or PLB1 [YMR008C] | -
PI phospholipase B (1-16:0, 2-18:1), cell envelope | 1-phosphatidyl-1D-myo-inositol (1-16:0, 2-18:1) + H2O -> H+ + oleate + 1-acylglycerophosphoinositol (16:0) | cytoplasm | - | PLB3 [YOL011W] | -
LPI phospholipase B (16:0), cell envelope | H2O + 1-acylglycerophosphoinositol (16:0) -> 2 H+ + palmitate + 1-(sn-glycero-3-phospho)-1D-myo-inositol | cytoplasm | - | PLB3 [YOL011W] | -
PI phospholipase B (1-16:1, 2-18:1), cell envelope | 1-phosphatidyl-1D-myo-inositol (1-16:1, 2-18:1) + H2O -> H+ + oleate + 1-acylglycerophosphoinositol (16:1) | cytoplasm | - | PLB3 [YOL011W] | -
LPI phospholipase B (16:1), cell envelope | H2O + 1-acylglycerophosphoinositol (16:1) -> 2 H+ + palmitoleate + 1-(sn-glycero-3-phospho)-1D-myo-inositol | cytoplasm | - | PLB3 [YOL011W] | -
PG phospholipase C (1-16:0, 2-16:1), mitochondrial membrane | H2O + phosphatidylglycerol (1-16:0, 2-16:1) -> 2 H+ + glycerol 3-phosphate + diglyceride (1-16:0, 2-16:1) | cytoplasm | - | PGC1 [YPL206C] | -
phosphatidylglycerolphosphate synthase (1-16:0, 2-18:1), mitochondrial membrane | CDP-diacylglycerol (1-16:0, 2-18:1) + glycerol 3-phosphate -> CMP + 3-(3-sn-phosphatidyl)-sn-glycerol 1-phosphate (1-16:0, 2-18:1) | cytoplasm | - | PGS1 [YCL004W] | -
PGP phosphatase (1-16:0, 2-18:1), mitochondrial membrane | 3-(3-sn-phosphatidyl)-sn-glycerol 1-phosphate (1-16:0, 2-18:1) + H2O -> 2 H+ + phosphate + phosphatidylglycerol (1-16:0, 2-18:1) | cytoplasm | - | GEP4 [YHR100C] | -
CL synthase (1-16:0, 2-18:1, 3-16:0, 4-18:1), mitochondrial membrane | CDP-diacylglycerol (1-16:0, 2-18:1) + phosphatidylglycerol (1-16:0, 2-18:1) -> 2 H+ + CMP + cardiolipin (1-16:0, 2-18:1, 3-16:0, 4-18:1) | cytoplasm | - | CRD1 [YDL142C] | -
CL (1-16:0, 2-18:1, 3-16:0, 4-18:1) phospholipase (1-position), mitochondrial membrane | H2O + cardiolipin (1-16:0, 2-18:1, 3-16:0, 4-18:1) -> H+ + palmitate + monolysocardiolipin (2-18:1, 3-16:0, 4-18:1) | cytoplasm | - | CLD1 [YGR110W] | -
CL (1-16:0, 2-18:1, 3-16:0, 4-18:1) phospholipase (3-position), mitochondrial membrane | H2O + cardiolipin (1-16:0, 2-18:1, 3-16:0, 4-18:1) -> H+ + palmitate + monolysocardiolipin (1-16:0, 2-18:1, 4-18:1) | cytoplasm | - | CLD1 [YGR110W] | -
PG phospholipase C (1-16:0, 2-18:1), mitochondrial membrane | H2O + phosphatidylglycerol (1-16:0, 2-18:1) -> 2 H+ + glycerol 3-phosphate + diglyceride (1-16:0, 2-18:1) | cytoplasm | - | PGC1 [YPL206C] | -
PG phospholipase C (1-16:1, 2-16:1), mitochondrial membrane | H2O + phosphatidylglycerol (1-16:1, 2-16:1) -> 2 H+ + glycerol 3-phosphate + diglyceride (1-16:1, 2-16:1) | cytoplasm | - | PGC1 [YPL206C] | -
PG phospholipase C (1-18:0, 2-16:1), mitochondrial membrane | H2O + phosphatidylglycerol (1-18:0, 2-16:1) -> 2 H+ + glycerol 3-phosphate + diglyceride (1-18:0, 2-16:1) | cytoplasm | - | PGC1 [YPL206C] | -
PG phospholipase C (1-18:1, 2-16:1), mitochondrial membrane | H2O + phosphatidylglycerol (1-18:1, 2-16:1) -> 2 H+ + glycerol 3-phosphate + diglyceride (1-18:1, 2-16:1) | cytoplasm | - | PGC1 [YPL206C] | -
PG phospholipase C (1-16:1, 2-18:1), mitochondrial membrane | H2O + phosphatidylglycerol (1-16:1, 2-18:1) -> 2 H+ + glycerol 3-phosphate + diglyceride (1-16:1, 2-18:1) | cytoplasm | - | PGC1 [YPL206C] | -
PC phospholipase D (1-16:0, 2-16:1), cell envelope | H+ + phosphatidylcholine (1-16:0, 2-16:1) + H2O -> choline + phosphatidate (1-16:0, 2-16:1) | cytoplasm | - | SPO14 [YKR031C] | -
PC phospholipase D (1-16:1, 2-16:1), cell envelope | H+ + H2O + phosphatidylcholine (1-16:1, 2-16:1) -> choline + phosphatidate (1-16:1, 2-16:1) | cytoplasm | - | SPO14 [YKR031C] | -
PC phospholipase D (1-18:0, 2-16:1), cell envelope | H+ + H2O + phosphatidylcholine (1-18:0, 2-16:1) -> choline + phosphatidate (1-18:0, 2-16:1) | cytoplasm | - | SPO14 [YKR031C] | -
PC phospholipase D (1-18:1, 2-16:1), cell envelope | H+ + H2O + phosphatidylcholine (1-18:1, 2-16:1) -> choline + phosphatidate (1-18:1, 2-16:1) | cytoplasm | - | SPO14 [YKR031C] | -
PC phospholipase D (1-16:0, 2-18:1), cell envelope | H+ + H2O + phosphatidylcholine (1-16:0, 2-18:1) -> choline + phosphatidate (1-16:0, 2-18:1) | cytoplasm | - | SPO14 [YKR031C] | -
PC phospholipase D (1-16:1, 2-18:1), cell envelope | H+ + H2O + phosphatidylcholine (1-16:1, 2-18:1) -> choline + phosphatidate (1-16:1, 2-18:1) | cytoplasm | - | SPO14 [YKR031C] | -
PC phospholipase D (1-18:0, 2-18:1), cell envelope | H+ + H2O + phosphatidylcholine (1-18:0, 2-18:1) -> choline + phosphatidate (1-18:0, 2-18:1) | cytoplasm | - | SPO14 [YKR031C] | -
PC phospholipase D (1-18:1, 2-18:1), cell envelope | H+ + H2O + phosphatidylcholine (1-18:1, 2-18:1) -> choline + phosphatidate (1-18:1, 2-18:1) | cytoplasm | - | SPO14 [YKR031C] | -
MLCL (1-16:0, 2-16:1, 4-18:1):PC (1-16:0, 2-16:1) acyltransferase, mitochondrial membrane | monolysocardiolipin (1-16:0, 2-16:1, 4-18:1) + phosphatidylcholine (1-16:0, 2-16:1) <-> cardiolipin (1-16:0, 2-16:1, 3-16:1, 4-18:1) + 1-acylglycerophosphocholine (16:0) | cytoplasm | - | TAZ1 [YPR140W] | -
MLCL (1-16:1, 2-16:1, 4-16:1):PC (1-16:0, 2-16:1) acyltransferase, mitochondrial membrane | monolysocardiolipin (1-16:1, 2-16:1, 4-16:1) + phosphatidylcholine (1-16:0, 2-16:1) <-> cardiolipin (1-16:1, 2-16:1, 3-16:1, 4-16:1) + 1-acylglycerophosphocholine (16:0) | cytoplasm | - | TAZ1 [YPR140W] | -
lysoPC acyltransferase (1-16:0, 2-16:1), mitochondrial membrane | 1-acylglycerophosphocholine (16:0) + palmitoleoyl-CoA(4-) -> phosphatidylcholine (1-16:0, 2-16:1) + CoA | cytoplasm | - | - | -
lysoPC acyltransferase (1-16:0, 2-18:1), mitochondrial membrane | 1-acylglycerophosphocholine (16:0) + oleoyl-CoA -> phosphatidylcholine (1-16:0, 2-18:1) + CoA | cytoplasm | - | - | -
MLCL (1-16:1, 2-16:1, 4-16:1):PC (1-18:0, 2-18:1) acyltransferase, mitochondrial membrane | monolysocardiolipin (1-16:1, 2-16:1, 4-16:1) + phosphatidylcholine (1-18:0, 2-18:1) <-> cardiolipin (1-16:1, 2-16:1, 3-18:1, 4-16:1) + 1-acylglycerophosphocholine (18:0) | cytoplasm | - | TAZ1 [YPR140W] | -
lysoPC acyltransferase (1-18:0, 2-16:1), mitochondrial membrane | 1-acylglycerophosphocholine (18:0) + palmitoleoyl-CoA(4-) -> phosphatidylcholine (1-18:0, 2-16:1) + CoA | cytoplasm | - | - | -
lysoPC acyltransferase (1-18:0, 2-18:1), mitochondrial membrane | 1-acylglycerophosphocholine (18:0) + oleoyl-CoA -> phosphatidylcholine (1-18:0, 2-18:1) + CoA | cytoplasm | - | - | -

Genes: GUT2, GPD1, GPD2, ECT1, CDS1, CHO1, PSD1, CHO2, OPI3, EPT1, PGS1, GEP4, CRD1, CLD1, TAZ1, NTE1, PLB1, PLB2, PLB3, PGC1, SPO14